One subsystem of CONCOCT_3 (gzampieri/syntrophy), a genome-scale metabolic model of an organism or community that the file does not name: 5 reactions and 4 genes.
The model file names no subsystems; reactions are grouped by the subsystem or pathway that their identifiers have in BiGG, VMH, KEGG or MetaCyc, so a group may be only a fragment of its pathway.

1. D-erythrose 4-phosphate:NAD+ oxidoreductase, EC 1.2.1.72
   H2O + NAD + D-Erythrose4-phosphate <=> 2 H+ + NADH + 4-Phosphoerythronate  (cytosol)
   Genes: CONCOCT_3__14339_38
   KEGG R01825; MetaNetX MNXR97842

2. O-Phospho-4-hydroxy-L-threonine:2-oxoglutarate aminotransferase, EC 2.6.1.52
   2-Oxoglutarate + 4-(Phosphonooxy)-threonine <=> L-Glutamate + 2-Oxo-3-hydroxy-4-phosphobutanoate  (cytosol)
   Genes: CONCOCT_3__20589_69
   KEGG R05085; MetaNetX MNXR102169

3. O-Phospho-4-hydroxy-L-threonine phospho-lyase (adding water), EC 4.2.3.1
   H2O + 4-(Phosphonooxy)-threonine <=> Phosphate + 4-Hydroxy-L-threonine  (cytosol)
   Genes: CONCOCT_3__14339_40
   KEGG R05086; MetaNetX MNXR95024

4. NAD-dependent threonine 4-phosphate dehydrogenase, EC 1.1.1.262
   NAD + 4-(Phosphonooxy)-threonine <=> H+ + NADH + 2-Amino-3-oxo-4-phosphonooxybutyrate  (cytosol)
   Genes: CONCOCT_3__9740_72
   KEGG R05681; MetaNetX MNXR109761

5. Pyridoxal 5-phosphate synthase
   L-Glutamine + Glyceraldehyde3-phosphate + D-Ribulose5-phosphate => 3 H2O + Phosphate + H+ + L-Glutamate + Pyridoxal phosphate  (cytosol)
   KEGG R07456; MetaNetX MNXR103369

Genes: CONCOCT_3__14339_38, CONCOCT_3__20589_69, CONCOCT_3__14339_40, CONCOCT_3__9740_72

Subsystem: Vitamin B6 metabolism